Reactions with no subsystem in an organism or community that the file does not name (part 3 of 50)
Subsystem of ViNE_precursor (diCenzo-GC/ViNE_Reconstruction), a genome-scale metabolic model of an organism or community that the file does not name. It holds 8748 reactions and 7012 genes.

- 4 NoduleI_PROTON [H] + NoduleI_GTP [H] ⇌ 4 NoduleI_PROTON [C] + NoduleI_GTP [C]. THC GTP, no gene assigned.
- NoduleI_WATER + NoduleI_GTP → NoduleI_PROTON + NoduleI_Pi + NoduleI_GDP in the C. heterotrimeric G-protein GTPase, encoded by NoduleI_MtrunA17Chr6g0452711 or NoduleI_MtrunA17Chr7g0265641 or NoduleI_MtrunA17Chr1g0202821 or NoduleI_MtrunA17Chr8g0340021.
- NoduleI_PROTON [H] + NoduleI_L-ASPARTATE [H] ⇌ NoduleI_PROTON [C] + NoduleI_L-ASPARTATE [C]. THC L-ASPARTATE, no gene assigned.
- NoduleI_PROTON [M] + NoduleI_L-ASPARTATE [M] ⇌ NoduleI_PROTON [C] + NoduleI_L-ASPARTATE [C]. TMC L-ASPARTATE, no gene assigned.
- NoduleI_PROTON [compartment X] + NoduleI_L-ASPARTATE [compartment X] ⇌ NoduleI_PROTON [C] + NoduleI_L-ASPARTATE [C]. TXC L-ASPARTATE, no gene assigned.
- 1306.31 NoduleI_WATER [C] + 12.2873 NoduleI_Charged-ARG-tRNAs [C] + 41.8196 NoduleI_Charged-ASN-tRNAs [C] + 13.346 NoduleI_Charged-CYS-tRNAs [C] + 33.7071 NoduleI_Charged-GLN-tRNAs [C] + 33.7126 NoduleI_Charged-GLT-tRNAs [C] + 94.5239 NoduleI_Charged-GLY-tRNAs [C] + 12.6363 NoduleI_Charged-HIS-tRNAs [C] + 2.897 NoduleI_Charged-ILE-tRNAs [C] + 64.0845 NoduleI_Charged-ALA-tRNAs [C] + 41.8269 NoduleI_Charged-ASP-tRNAs [C] + 29.2261 NoduleI_Charged-LEU-tRNAs [C] + 36.0533 NoduleI_Charged-LYS-tRNAs [C] + 10.8367 NoduleI_Charged-MET-tRNAs [C] + 28.5224 NoduleI_Charged-PHE-tRNAs [C] + 16.111 NoduleI_Charged-PRO-tRNAs [C] + 41.4576 NoduleI_Charged-SER-tRNAs [C] + 30.203 NoduleI_Charged-THR-tRNAs [C] + 23.7224 NoduleI_Charged-TRP-tRNAs [C] + 27.4733 NoduleI_Charged-TYR-tRNAs [C] + 19.836 NoduleI_Charged-VAL-tRNAs [C] + 2.0616 NoduleI_ATP [C] + 10.6708 NoduleI_OLEATE-CPD [C] + 1179.22 NoduleI_WATER [G] + 51.3531 NoduleI_MAL [C] + 2.0616 NoduleI_CTP [C] + 144.656 NoduleI_GLT [C] + 2.0616 NoduleI_GTP [C] + 6.1855 NoduleI_L-ASPARTATE [C] + 37.2618 NoduleI_LINOLEIC_ACID [C] + 25.5258 NoduleI_LINOLENIC_ACID [C] + 18.4652 NoduleI_PALMITATE [C] + 15.5415 NoduleI_STEARIC_ACID [C] + 2.0616 NoduleI_UTP [C] + 19.6288 NoduleI_CIT [C] + 31.4883 NoduleI_SUC [C] + 34.4497 NoduleI_MYO-INOSITOL [C] + 236.294 NoduleI_GLC [C] + 202.218 NoduleI_SUCROSE [C] + 32.1207 NoduleI_GLY [C] + 226.464 NoduleI_UDP-L-ARABINOSE [C] + 33.9462 NoduleI_ASN [C] + 4.4021 NoduleI_ILE [C] + 15.2856 NoduleI_VAL [C] + 11.1327 NoduleI_DATP [C] + 6.8233 NoduleI_DCTP [C] + 6.8233 NoduleI_DGTP [C] + 11.1327 NoduleI_TTP [C] + 156.207 NoduleI_BETA-D-FRUCTOSE [C] + 1.745 NoduleI_PHE [C] + 4.1433 NoduleI_PRO [C] + 36.3202 NoduleI_COUMARYL-ALCOHOL [C] + 49.8636 NoduleI_SINAPYL-ALCOHOL [C] + 384.503 NoduleI_CONIFERYL-ALCOHOL [C] + 9.1321 NoduleI_CPD-8046 [C] + 24.3725 NoduleI_UDP-L-RHAMNOSE [C] + 83.4091 NoduleI_GDP-L-GALACTOSE [C] + 4.9997 NoduleI_5-OXOPROLINE [C] + 8.7393 NoduleI_THR [C] + 313.623 NoduleI_UDP-D-GALACTURONATE [C] + 32.4075 NoduleI_GUANOSINE_DIPHOSPHATE_FUCOSE [G] + 268.78 NoduleI_GDP-MANNOSE [G] + 1619.31 NoduleI_CELLULOSE [G] + 878.034 NoduleI_UDP-D-XYLOSE [G] → 389.296 NoduleI_PROTON [C] + 12.2873 NoduleI_ARG-tRNAs [C] + 41.8196 NoduleI_ASN-tRNAs [C] + 13.346 NoduleI_CYS-tRNAs [C] + 33.7071 NoduleI_GLN-tRNAs [C] + 33.7126 NoduleI_GLT-tRNAs [C] + 94.5239 NoduleI_GLY-tRNAs [C] + 12.6363 NoduleI_HIS-tRNAs [C] + 2.897 NoduleI_ILE-tRNAs [C] + 64.0845 NoduleI_ALA-tRNAs [C] + 41.8269 NoduleI_ASP-tRNAs [C] + 29.2261 NoduleI_LEU-tRNAs [C] + 36.0533 NoduleI_LYS-tRNAs [C] + 10.8367 NoduleI_MET-tRNAs [C] + 28.5224 NoduleI_PHE-tRNAs [C] + 16.111 NoduleI_PRO-tRNAs [C] + 41.4576 NoduleI_SER-tRNAs [C] + 30.203 NoduleI_THR-tRNAs [C] + 23.7224 NoduleI_TRP-tRNAs [C] + 27.4733 NoduleI_TYR-tRNAs [C] + 19.836 NoduleI_VAL-tRNAs [C] + 44.1585 NoduleI_PPI [C] + 564.459 NoduleI_UDP [C] + 83.4091 NoduleI_GDP [C] + 1179.22 NoduleI_PROTON [G] + 301.188 NoduleI_GDP [G] + 878.034 NoduleI_UDP [G] + 1.0852 NoduleI_BiomassRoot [cytosol]. BiomassRoot, no gene assigned.
- NoduleI_BiomassRoot → BiomassZoneI in the cytosol. ZoneI_Biomass, no gene assigned.
- 0.05 BiomassZoneI + 0.45 BiomassZoneIId + 0.45 BiomassZoneIIp + 0.05 BiomassZoneIZ → BiomassNodule in the cytosol. NoduleBiomass, no gene assigned.
- NoduleI_PROTON [H] + NoduleI_L-GAMMA-GLUTAMYLCYSTEINE [H] ⇌ NoduleI_PROTON [C] + NoduleI_L-GAMMA-GLUTAMYLCYSTEINE [C]. THC L-GAMMA-GLUTAMYLCYSTEINE, no gene assigned.
- NoduleI_PROTON [H] + NoduleI_LINOLEIC_ACID [H] ⇌ NoduleI_PROTON [C] + NoduleI_LINOLEIC_ACID [C]. THC LINOLEIC ACID, no gene assigned.
- NoduleI_PROTON [H] + NoduleI_LINOLENIC_ACID [H] ⇌ NoduleI_PROTON [C] + NoduleI_LINOLENIC_ACID [C]. THC LINOLENIC ACID, no gene assigned.
- 0.25 NoduleI_ATP + NoduleI_LINOLENIC_ACID → 0.25 NoduleI_PROTON + 0.25 NoduleI_Pi + 0.25 NoduleI_ADP in the C. NoduleI_TCE_LINOLENIC_ACID, no gene assigned.
- 2 NoduleI_PROTON [H] + NoduleI_METHYLENE-THF [H] ⇌ 2 NoduleI_PROTON [C] + NoduleI_METHYLENE-THF [C]. THC METHYLENE-THF, no gene assigned.
- 2 NoduleI_PROTON [M] + NoduleI_METHYLENE-THF [M] ⇌ 2 NoduleI_PROTON [C] + NoduleI_METHYLENE-THF [C]. TMC METHYLENE-THF, no gene assigned.
- 2 NoduleI_PROTON [C] + NoduleI_MG+2 [H] ⇌ 2 NoduleI_PROTON [H] + NoduleI_MG+2 [C]. THC MG+2, no gene assigned.
- NoduleI_PROTON [H] + NoduleI_CPD-479 [H] ⇌ NoduleI_PROTON [C] + NoduleI_CPD-479 [C]. THC MTOB, no gene assigned.
- NoduleI_CPD-479 + NoduleI_L-ALPHA-ALANINE → NoduleI_PYRUVATE + NoduleI_MET in the C. Instance of Methionine transaminase, encoded by NoduleI_MtrunA17Chr4g0049241 or NoduleI_MtrunA17Chr4g0049231.
- NoduleI_PROTON [H] + NoduleI_PYRUVATE [H] ⇌ NoduleI_PROTON [C] + NoduleI_PYRUVATE [C]. THC PYRUVATE, no gene assigned.
- 2 NoduleI_PROTON [H] + NoduleI_NICOTINATE_NUCLEOTIDE [H] ⇌ 2 NoduleI_PROTON [C] + NoduleI_NICOTINATE_NUCLEOTIDE [C]. THC NICOTINATE NUCLEOTIDE, no gene assigned.
- NoduleI_PROTON [H] + NoduleI_NITRITE [H] ⇌ NoduleI_PROTON [C] + NoduleI_NITRITE [C]. THC NITRITE, no gene assigned.
- NoduleI_PROTON [H] + NoduleI_OLEATE-CPD [H] ⇌ NoduleI_PROTON [C] + NoduleI_OLEATE-CPD [C]. THC OLEATE-CPD, no gene assigned.
- NoduleI_PROTON [H] + NoduleI_OROTATE [H] ⇌ NoduleI_PROTON [C] + NoduleI_OROTATE [C]. THC OROTATE, no gene assigned.
- NoduleI_PROTON [H] + NoduleI_P-AMINO-BENZOATE [H] ⇌ NoduleI_PROTON [C] + NoduleI_P-AMINO-BENZOATE [C]. THC P-AMINO-BENZOATE, no gene assigned.
- NoduleI_PROTON [M] + NoduleI_P-AMINO-BENZOATE [M] ⇌ NoduleI_PROTON [C] + NoduleI_P-AMINO-BENZOATE [C]. TMC P-AMINO-BENZOATE, no gene assigned.
- NoduleI_PROTON [H] + NoduleI_PALMITATE [H] ⇌ NoduleI_PROTON [C] + NoduleI_PALMITATE [C]. THC PALMITATE, no gene assigned.
- NoduleI_PROTON [compartment X] + NoduleI_PALMITATE [compartment X] ⇌ NoduleI_PROTON [C] + NoduleI_PALMITATE [C]. TXC PALMITATE, no gene assigned.
- 4 NoduleI_PROTON [H] + NoduleI_PAPS [H] ⇌ 4 NoduleI_PROTON [C] + NoduleI_PAPS [C]. THC PAPS, no gene assigned.
- 2 NoduleI_PROTON [H] + NoduleI_Pi [H] ⇌ 2 NoduleI_PROTON [C] + NoduleI_Pi [C]. THC Pi H+, no gene assigned.
- NoduleI_PROTON [H] + NoduleI_RIBOFLAVIN [H] ⇌ NoduleI_PROTON [C] + NoduleI_RIBOFLAVIN [C]. THC RIBOFLAVIN, no gene assigned.
- NoduleI_PROTON [C] + NoduleI_ADENOSYL-HOMO-CYS [C] + NoduleI_S-ADENOSYLMETHIONINE [H] ⇌ NoduleI_S-ADENOSYLMETHIONINE [C] + NoduleI_PROTON [H] + NoduleI_ADENOSYL-HOMO-CYS [H]. THC SAM SHAC, no gene assigned.
- 2 NoduleI_PROTON [H] + NoduleI_SULFATE [H] ⇌ 2 NoduleI_PROTON [C] + NoduleI_SULFATE [C]. THC SO4, no gene assigned.
- NoduleI_PROTON [H] + NoduleI_STEARIC_ACID [H] ⇌ NoduleI_PROTON [C] + NoduleI_STEARIC_ACID [C]. THC STEARIC ACID, no gene assigned.
- 2 NoduleI_PROTON [H] + NoduleI_THF [H] ⇌ 2 NoduleI_PROTON [C] + NoduleI_THF [C]. THC THF, no gene assigned.
- NoduleI_PROTON [C] + NoduleI_THIAMINE [H] ⇌ NoduleI_PROTON [H] + NoduleI_THIAMINE [C]. THC THIAMINE, no gene assigned.
- 4 NoduleI_PROTON [H] + NoduleI_UTP [H] ⇌ 4 NoduleI_PROTON [C] + NoduleI_UTP [C]. THC UTP, no gene assigned.
- NoduleI_PROTON [C] + NoduleI_CIS-ACONITATE [C] + NoduleI_MAL [M] ⇌ NoduleI_MAL [C] + NoduleI_PROTON [M] + NoduleI_CIS-ACONITATE [M]. TMC MAL ACONITATE, no gene assigned.
- NoduleI_CIS-ACONITATE [C] + NoduleI_CIT [M] ⇌ NoduleI_CIS-ACONITATE [M] + NoduleI_CIT [C]. TMC CIT ACONITATE, no gene assigned.
- NoduleI_CIS-ACONITATE [C] + NoduleI_THREO-DS-ISO-CITRATE [M] ⇌ NoduleI_CIS-ACONITATE [M] + NoduleI_THREO-DS-ISO-CITRATE [C]. TMC ISOCITRATE ACONITATE, no gene assigned.
- NoduleI_PROTON [C] + NoduleI_CIS-ACONITATE [C] + NoduleI_OXALACETIC_ACID [M] ⇌ NoduleI_OXALACETIC_ACID [C] + NoduleI_PROTON [M] + NoduleI_CIS-ACONITATE [M]. TMC OAA ACONITATE, no gene assigned.
- NoduleI_PROTON [C] + NoduleI_CIS-ACONITATE [C] + NoduleI_SUC [M] ⇌ NoduleI_PROTON [M] + NoduleI_CIS-ACONITATE [M] + NoduleI_SUC [C]. TMC SUC ACONITATE, no gene assigned.
- NoduleI_PROTON [C] + NoduleI_CIT [C] + NoduleI_MAL [M] ⇌ NoduleI_MAL [C] + NoduleI_PROTON [M] + NoduleI_CIT [M]. TMC MAL CIT, no gene assigned.
- NoduleI_CIT [M] + NoduleI_THREO-DS-ISO-CITRATE [C] ⇌ NoduleI_CIT [C] + NoduleI_THREO-DS-ISO-CITRATE [M]. TMC CIT ISOCITRATE, no gene assigned.
- NoduleI_PROTON [C] + NoduleI_CIT [C] + NoduleI_OXALACETIC_ACID [M] ⇌ NoduleI_OXALACETIC_ACID [C] + NoduleI_PROTON [M] + NoduleI_CIT [M]. TMC OAA CIT, no gene assigned.
- NoduleI_PROTON [C] + NoduleI_CIT [C] + NoduleI_SUC [M] ⇌ NoduleI_PROTON [M] + NoduleI_CIT [M] + NoduleI_SUC [C]. TMC SUC CIT, no gene assigned.
- NoduleI_PROTON [C] + NoduleI_THREO-DS-ISO-CITRATE [C] + NoduleI_MAL [M] ⇌ NoduleI_MAL [C] + NoduleI_PROTON [M] + NoduleI_THREO-DS-ISO-CITRATE [M]. TMC MAL ISOCITRATE, no gene assigned.
- NoduleI_MAL [C] + NoduleI_OXALACETIC_ACID [H] ⇌ NoduleI_MAL [H] + NoduleI_OXALACETIC_ACID [C]. THC OAA MAL, no gene assigned.
- NoduleI_MAL + NoduleI_NADP ⇌ NoduleI_PROTON + NoduleI_OXALACETIC_ACID + NoduleI_NADPH in the H. malate dehydrogenase [NAD(P)+], encoded by NoduleI_MtrunA17Chr1g0167651 or NoduleI_MtrunA17Chr1g0187751 or NoduleI_MtrunA17Chr1g0197371 or NoduleI_MtrunA17Chr4g0049321 or NoduleI_MtrunA17Chr8g0360501 or NoduleI_MtrunA17Chr2R0100000.
- NoduleI_GLYCOLLATE + NoduleI_NADP ⇌ NoduleI_PROTON + NoduleI_GLYOX + NoduleI_NADPH in the H. glyoxylate reductase (NADP+), encoded by NoduleI_MtrunA17Chr4g0004721 or NoduleI_MtrunA17Chr8g0351111 or NoduleI_MtrunA17Chr7g0246361 or NoduleI_MtrunA17Chr2g0331641 or NoduleI_MtrunA17Chr4g0004681 or NoduleI_MtrunA17Chr8g0351141 or NoduleI_MtrunA17Chr1g0210971.
- NoduleI_WATER + NoduleI_NAD + NoduleI_GLY ⇌ 2 NoduleI_PROTON + NoduleI_GLYOX + NoduleI_NADH + NoduleI_AMMONIA in the H. glycine dehydrogenase, encoded by NoduleI_MtrunA17Chr1g0151501.
- 2 NoduleI_PROTON + NoduleI_AMMONIA + NoduleI_2-OXOBUTANOATE + NoduleI_SUC ⇌ NoduleI_WATER + NoduleI_O-SUCCINYL-L-HOMOSERINE in the H. METBALT-RXN, encoded by NoduleI_MtrunA17Chr7g0217761 or NoduleI_MtrunA17Chr6g0453481.
- NoduleI_CYS + NoduleI_O-SUCCINYL-L-HOMOSERINE ⇌ NoduleI_PROTON + NoduleI_L-CYSTATHIONINE + NoduleI_SUC in the H. cystathionine γ-synthase, encoded by NoduleI_MtrunA17Chr7g0217761 or NoduleI_MtrunA17Chr1g0181151 or NoduleI_MtrunA17Chr6g0453481 or NoduleI_MtrunA17Chr1g0189071.
- NoduleI_GLYCOLLATE + NoduleI_NAD ⇌ NoduleI_PROTON + NoduleI_GLYOX + NoduleI_NADH in the H. glyoxylate reductase, encoded by NoduleI_MtrunA17Chr2g0331641 or NoduleI_MtrunA17Chr4g0004711 or NoduleI_MtrunA17Chr4g0004721 or NoduleI_MtrunA17Chr7g0246361 or NoduleI_MtrunA17Chr4g0004681.
- NoduleI_PROTON + NoduleI_NADH + NoduleI_Oxidized-flavodoxins ⇌ NoduleI_NAD + NoduleI_Reduced-flavodoxins in the H. NADH dehydrogenase, encoded by NoduleI_MtrunA17Chr6g0470231 or NoduleI_MtrunA17Chr4g0025661 or NoduleI_MtrunA17Chr8g0337221.
- NoduleI_NADP + NoduleI_NADH ⇌ NoduleI_NAD + NoduleI_NADPH in the H. NADP NAD, no gene assigned.
- NoduleI_PROTON + NoduleI_NADPH + NoduleI_Quinones ⇌ NoduleI_NADP + NoduleI_Reduced-Quinones in the H. NAD(P)H dehydrogenase (quinone), encoded by NoduleI_MtrunA17Chr3g0084161 or NoduleI_MtrunA17Chr1g0195541 or NoduleI_MtrunA17Chr3g0130441 or NoduleI_MtrunA17Chr3g0130451 or NoduleI_MtrunA17Chr3g0130461 or NoduleI_MtrunA17Chr2g0281301 or NoduleI_MtrunA17CPg0493341 or NoduleI_MtrunA17Chr3g0084201 or NoduleI_MtrunA17Chr3g0143171 or NoduleI_MtrunA17Chr5g0425791 or NoduleI_MtrunA17CPg0492431 or NoduleI_MtrunA17Chr3R0289460 or NoduleI_MtrunA17Chr3g0131851 or NoduleI_MtrunA17Chr3g0082411 or NoduleI_MtrunA17Chr8g0353131 or NoduleI_MtrunA17Chr7R0042170 or NoduleI_MtrunA17Chr7g0222101 or NoduleI_MtrunA17Chr3g0126861 or NoduleI_MtrunA17Chr2g0281281 or NoduleI_MtrunA17Chr1g0153231 or NoduleI_MtrunA17Chr3g0084221 or NoduleI_MtrunA17Chr7g0245851 or NoduleI_MtrunA17CPg0492271.
- NoduleI_FORMATE + NoduleI_NADP → NoduleI_CARBON-DIOXIDE + NoduleI_NADPH in the H. formate dehydrogenase (NADP+), encoded by NoduleI_MtrunA17Chr6g0450821 or NoduleI_MtrunA17Chr6g0450811.
- NoduleI_WATER + NoduleI_Oxidized-flavodoxins + NoduleI_CARBON-MONOXIDE ⇌ NoduleI_CARBON-DIOXIDE + NoduleI_Reduced-flavodoxins in the H. carbon-monoxide dehydrogenase (acceptor), no gene assigned.
- NoduleI_CO-A + NoduleI_NAD + NoduleI_PYRUVATE ⇌ NoduleI_CARBON-DIOXIDE + NoduleI_NADH + NoduleI_ACETYL-COA in the H. PYRUVDEH-RXN, encoded by NoduleI_MtrunA17Chr7g0276281 or NoduleI_MtrunA17Chr7g0216531 or NoduleI_MtrunA17Chr8g0345911 or NoduleI_MtrunA17Chr3g0116801.
- NoduleI_PROTON + NoduleI_NADH + NoduleI_Quinones ⇌ NoduleI_NAD + NoduleI_Reduced-Quinones in the H. NAD(P)H dehydrogenase (quinone), encoded by NoduleI_MtrunA17Chr3g0084161 or NoduleI_MtrunA17Chr1g0195541 or NoduleI_MtrunA17Chr3g0130441 or NoduleI_MtrunA17Chr3g0130451 or NoduleI_MtrunA17Chr3g0130461 or NoduleI_MtrunA17Chr2g0281301 or NoduleI_MtrunA17CPg0493341 or NoduleI_MtrunA17Chr3g0084201 or NoduleI_MtrunA17Chr3g0143171 or NoduleI_MtrunA17Chr5g0425791 or NoduleI_MtrunA17CPg0492431 or NoduleI_MtrunA17Chr3R0289460 or NoduleI_MtrunA17Chr3g0131851 or NoduleI_MtrunA17Chr3g0082411 or NoduleI_MtrunA17Chr8g0353131 or NoduleI_MtrunA17Chr7R0042170 or NoduleI_MtrunA17Chr7g0222101 or NoduleI_MtrunA17Chr3g0126861 or NoduleI_MtrunA17Chr2g0281281 or NoduleI_MtrunA17Chr1g0153231 or NoduleI_MtrunA17Chr3g0084221 or NoduleI_MtrunA17Chr7g0245851 or NoduleI_MtrunA17CPg0492271.
- 2 NoduleI_WATER + NoduleI_NAD + NoduleI_L-DELTA1-PYRROLINE_5-CARBOXYLATE ⇌ NoduleI_PROTON + NoduleI_GLT + NoduleI_NADH in the H. 1-pyrroline-5-carboxylate dehydrogenase, no gene assigned.
- NoduleI_PROTON + NoduleI_NADH + NoduleI_PLASTOQUINONE ⇌ NoduleI_NAD + NoduleI_PLASTOQUINOL-1 in the H. NAD(P)H dehydrogenase (plastoquinone), encoded by NoduleI_MtrunA17Chr7g0232021.
- NoduleI_NAD + NoduleI_CPD-2961 → NoduleI_CARBON-DIOXIDE + NoduleI_NADH + NoduleI_RIBULOSE-5P in the H. RXN-3341, no gene assigned.
- NoduleI_WATER + 2 NoduleI_NAD + NoduleI_HISTIDINOL → 3 NoduleI_PROTON + 2 NoduleI_NADH + NoduleI_HIS in the H. histidinol dehydrogenase, encoded by NoduleI_MtrunA17Chr2g0292691.
- 0.25 NoduleI_ATP [C] + NoduleI_HIS [H] → 0.25 NoduleI_PROTON [C] + 0.25 NoduleI_Pi [C] + 0.25 NoduleI_ADP [C] + NoduleI_HIS [C]. THC HIS_1, no gene assigned.
- 0.25 NoduleI_ATP [C] + NoduleI_HIS [C] → 0.25 NoduleI_PROTON [C] + 0.25 NoduleI_Pi [C] + 0.25 NoduleI_ADP [C] + NoduleI_HIS [H]. THC HIS_2, no gene assigned.
- NoduleI_PROTON [C] + NoduleI_THREO-DS-ISO-CITRATE [C] + NoduleI_OXALACETIC_ACID [M] ⇌ NoduleI_OXALACETIC_ACID [C] + NoduleI_PROTON [M] + NoduleI_THREO-DS-ISO-CITRATE [M]. TMC OAA ISOCITRATE, no gene assigned.
- NoduleI_MAL [C] + NoduleI_OXALACETIC_ACID [M] ⇌ NoduleI_OXALACETIC_ACID [C] + NoduleI_MAL [M]. TMC OAA MAL, no gene assigned.
- NoduleI_SULFATE [C] + NoduleI_MAL [M] ⇌ NoduleI_MAL [C] + NoduleI_SULFATE [M]. TMC MAL SO4, no gene assigned.
- NoduleI_MAL [M] + NoduleI_SUC [C] ⇌ NoduleI_MAL [C] + NoduleI_SUC [M]. TMC MAL SUC, no gene assigned.
- 2 NoduleI_PROTON [compartment X] + NoduleI_MAL [compartment X] ⇌ 2 NoduleI_PROTON [C] + NoduleI_MAL [C]. TXC MAL, no gene assigned.
- 0.25 NoduleI_ATP [C] + NoduleI_MAL [C] → 0.25 NoduleI_PROTON [C] + 0.25 NoduleI_Pi [C] + 0.25 NoduleI_ADP [C] + NoduleI_MAL [V]. TVC MAL_2, no gene assigned.
- NoduleI_NADP + NoduleI_MAL ⇌ NoduleI_PROTON + NoduleI_NADPH + NoduleI_OXALACETIC_ACID in the V. malate dehydrogenase [NAD(P)+], encoded by NoduleI_MtrunA17Chr1g0167651 or NoduleI_MtrunA17Chr1g0187751 or NoduleI_MtrunA17Chr1g0197371 or NoduleI_MtrunA17Chr2R0100000.
- NoduleI_NADP + NoduleI_NADH ⇌ NoduleI_NADPH + NoduleI_NAD in the V. NADP NAD, no gene assigned.
- NoduleI_WATER + NoduleI_NADP + NoduleI_NITRITE ⇌ NoduleI_PROTON + NoduleI_NITRATE + NoduleI_NADPH in the V. nitrate reductase (NADPH), no gene assigned.
- NoduleI_PROTON + NoduleI_NADPH + NoduleI_Quinones ⇌ NoduleI_NADP + NoduleI_Reduced-Quinones in the V. NAD(P)H dehydrogenase (quinone), encoded by NoduleI_MtrunA17Chr1g0195541 or NoduleI_MtrunA17Chr3g0130441 or NoduleI_MtrunA17Chr3g0130451 or NoduleI_MtrunA17Chr3g0130461 or NoduleI_MtrunA17Chr2g0281301 or NoduleI_MtrunA17Chr3g0143171 or NoduleI_MtrunA17Chr5g0425791 or NoduleI_MtrunA17Chr3R0289460 or NoduleI_MtrunA17Chr3g0131851 or NoduleI_MtrunA17Chr3g0082411 or NoduleI_MtrunA17Chr3g0126861 or NoduleI_MtrunA17Chr2g0281281 or NoduleI_MtrunA17Chr1g0153231 or NoduleI_MtrunA17Chr7g0245851.
- NoduleI_PROTON + NoduleI_NADPH + NoduleI_PLASTOQUINONE ⇌ NoduleI_NADP + NoduleI_PLASTOQUINOL-1 in the V. NAD(P)H dehydrogenase (plastoquinone), encoded by NoduleI_MtrunA17Chr7g0232021.
- NoduleI_PROTON + NoduleI_NADH + NoduleI_PLASTOQUINONE ⇌ NoduleI_NAD + NoduleI_PLASTOQUINOL-1 in the V. NAD(P)H dehydrogenase (plastoquinone), encoded by NoduleI_MtrunA17Chr7g0232021.
- NoduleI_PROTON + NoduleI_NADH + NoduleI_Oxidized-flavodoxins ⇌ NoduleI_NAD + NoduleI_Reduced-flavodoxins in the V. NADH dehydrogenase, encoded by NoduleI_MtrunA17Chr3g0145301 or NoduleI_MtrunA17Chr4g0025661 or NoduleI_MtrunA17Chr8g0337221.
- NoduleI_WATER + NoduleI_NAD + NoduleI_NITRITE ⇌ NoduleI_PROTON + NoduleI_NITRATE + NoduleI_NADH in the V. nitrate reductase (NADH), no gene assigned.
- NoduleI_PROTON + NoduleI_NADH + NoduleI_Quinones ⇌ NoduleI_NAD + NoduleI_Reduced-Quinones in the V. NAD(P)H dehydrogenase (quinone), encoded by NoduleI_MtrunA17Chr1g0195541 or NoduleI_MtrunA17Chr3g0130441 or NoduleI_MtrunA17Chr3g0130451 or NoduleI_MtrunA17Chr3g0130461 or NoduleI_MtrunA17Chr2g0281301 or NoduleI_MtrunA17Chr3g0143171 or NoduleI_MtrunA17Chr5g0425791 or NoduleI_MtrunA17Chr3R0289460 or NoduleI_MtrunA17Chr3g0131851 or NoduleI_MtrunA17Chr3g0082411 or NoduleI_MtrunA17Chr3g0126861 or NoduleI_MtrunA17Chr2g0281281 or NoduleI_MtrunA17Chr1g0153231 or NoduleI_MtrunA17Chr7g0245851.
- NoduleI_NITRATE + NoduleI_Reduced-Quinones → NoduleI_WATER + NoduleI_NITRITE + NoduleI_Quinones in the V. RXN0-3501, encoded by NoduleI_MtrunA17Chr3g0115131 or NoduleI_MtrunA17Chr5g0424491 or NoduleI_MtrunA17Chr3g0115151.
- NoduleI_WATER + NoduleI_Oxidized-flavodoxins + NoduleI_NITRITE ⇌ NoduleI_NITRATE + NoduleI_Reduced-flavodoxins in the V. nitrate reductase, encoded by NoduleI_MtrunA17Chr3g0115131 or NoduleI_MtrunA17Chr5g0424491 or NoduleI_MtrunA17Chr3g0115151.
- NoduleI_NITRATE + NoduleI_Ubiquinols → NoduleI_WATER + NoduleI_NITRITE + NoduleI_Ubiquinones in the V. RXN0-6369, encoded by NoduleI_MtrunA17Chr3g0115131 or NoduleI_MtrunA17Chr5g0424491 or NoduleI_MtrunA17Chr3g0115151.
- NoduleI_WATER + NoduleI_GTP → NoduleI_PROTON + NoduleI_Pi + NoduleI_GDP in the V. heterotrimeric G-protein GTPase, encoded by NoduleI_MtrunA17Chr6g0452711 or NoduleI_MtrunA17Chr7g0265641 or NoduleI_MtrunA17Chr8g0340811 or NoduleI_MtrunA17Chr1g0202821 or NoduleI_MtrunA17Chr8g0340021.
- NoduleI_GDP-D-GLUCOSE ⇌ NoduleI_PROTON + NoduleI_GDP + NoduleI_CELLULOSE in the V. cellulose synthase (GDP-forming), encoded by NoduleI_MtrunA17Chr8g0383701 or NoduleI_MtrunA17Chr3g0095791 or NoduleI_MtrunA17Chr4g0073711 or NoduleI_MtrunA17Chr2g0307191 or NoduleI_MtrunA17Chr3g0137951 or NoduleI_MtrunA17Chr2g0296991 or NoduleI_MtrunA17Chr7g0252781 or NoduleI_MtrunA17Chr3g0088821 or NoduleI_MtrunA17Chr1g0186381 or NoduleI_MtrunA17Chr7g0267731 or NoduleI_MtrunA17Chr4g0046401 or NoduleI_MtrunA17Chr3g0077511 or NoduleI_MtrunA17Chr8g0364641 or NoduleI_MtrunA17Chr2g0284211 or NoduleI_MtrunA17Chr1g0183381 or NoduleI_MtrunA17Chr1g0201731 or NoduleI_MtrunA17Chr3g0102531 or NoduleI_MtrunA17Chr3g0102541 or NoduleI_MtrunA17Chr3g0078671 or NoduleI_MtrunA17Chr8g0379241 or NoduleI_MtrunA17Chr8g0379261.
- NoduleI_GDP + NoduleI_ATP ⇌ NoduleI_GTP + NoduleI_ADP in the V. GDPKIN-RXN, encoded by NoduleI_MtrunA17Chr7g0269591 or NoduleI_MtrunA17Chr8g0344421 or NoduleI_MtrunA17Chr4g0057901 or NoduleI_MtrunA17Chr8g0335791.
- NoduleI_PROTON [V] + NoduleI_MYO-INOSITOL [V] → NoduleI_PROTON [C] + NoduleI_MYO-INOSITOL [C]. TVC INOSITOL PROTON, no gene assigned.
- 0.25 NoduleI_ATP [C] + NoduleI_MYO-INOSITOL [C] → 0.25 NoduleI_PROTON [C] + 0.25 NoduleI_Pi [C] + 0.25 NoduleI_ADP [C] + NoduleI_MYO-INOSITOL [V]. TCV MYO-INOSITOL_2, no gene assigned.
- 0.25 NoduleI_ATP [C] + NoduleI_MYO-INOSITOL [V] → 0.25 NoduleI_PROTON [C] + 0.25 NoduleI_Pi [C] + 0.25 NoduleI_ADP [C] + NoduleI_MYO-INOSITOL [C]. TCV MYO-INOSITOL_1, no gene assigned.
- NoduleI_PROTON [M] + NoduleI_PYRUVATE [M] ⇌ NoduleI_PROTON [C] + NoduleI_PYRUVATE [C]. TMC PYRUVATE H+, no gene assigned.
- 2 NoduleI_PROTON [M] + NoduleI_Pi [M] ⇌ 2 NoduleI_PROTON [C] + NoduleI_Pi [C]. TMC Pi H+, no gene assigned.
- NoduleI_PROTON [C] + NoduleI_THREO-DS-ISO-CITRATE [C] + NoduleI_SUC [M] ⇌ NoduleI_PROTON [M] + NoduleI_THREO-DS-ISO-CITRATE [M] + NoduleI_SUC [C]. TMC SUC ISOCITRATE, no gene assigned.
- 2 NoduleI_PROTON [M] + NoduleI_THF [M] ⇌ 2 NoduleI_PROTON [C] + NoduleI_THF [C]. TMC THF, no gene assigned.
- 3 NoduleI_PROTON [compartment X] + NoduleI_CIT [compartment X] ⇌ 3 NoduleI_PROTON [C] + NoduleI_CIT [C]. TXC CIT, no gene assigned.
- 0.25 NoduleI_ATP [C] + NoduleI_CIT [C] → 0.25 NoduleI_PROTON [C] + 0.25 NoduleI_Pi [C] + 0.25 NoduleI_ADP [C] + NoduleI_CIT [V]. TVC CIT_1, no gene assigned.
- 0.25 NoduleI_ATP [C] + NoduleI_CIT [V] → 0.25 NoduleI_PROTON [C] + 0.25 NoduleI_Pi [C] + 0.25 NoduleI_ADP [C] + NoduleI_CIT [C]. TVC CIT_2, no gene assigned.
- 0.25 NoduleI_ATP + NoduleI_CIT → 0.25 NoduleI_PROTON + 0.25 NoduleI_Pi + 0.25 NoduleI_ADP in the C. NoduleI_TCE_CIT, no gene assigned.
- NoduleI_PROTON [compartment X] + NoduleI_INDOLE_ACETATE_AUXIN [compartment X] ⇌ NoduleI_PROTON [C] + NoduleI_INDOLE_ACETATE_AUXIN [C]. TXC INDOLE ACETATE AUXIN, no gene assigned.
- 2 NoduleI_PROTON [compartment X] + NoduleI_OXALACETIC_ACID [compartment X] ⇌ 2 NoduleI_PROTON [C] + NoduleI_OXALACETIC_ACID [C]. TXC OAA, no gene assigned.
- NoduleI_Pi [C] + NoduleI_OXALACETIC_ACID [M] ⇌ NoduleI_OXALACETIC_ACID [C] + NoduleI_Pi [M]. TMC OAA Pi, no gene assigned.
- NoduleI_SULFATE [C] + NoduleI_OXALACETIC_ACID [M] ⇌ NoduleI_OXALACETIC_ACID [C] + NoduleI_SULFATE [M]. TMC OAA SO4, no gene assigned.
- NoduleI_OXALACETIC_ACID [M] + NoduleI_SUC [C] ⇌ NoduleI_OXALACETIC_ACID [C] + NoduleI_SUC [M]. TMC OAA SUC, no gene assigned.
- NoduleI_GTP + NoduleI_OXALACETIC_ACID → NoduleI_CARBON-DIOXIDE + NoduleI_PHOSPHO-ENOL-PYRUVATE + NoduleI_GDP in the C. phosphoenolpyruvate carboxykinase (GTP), encoded by NoduleI_MtrunA17Chr1g0148101 or NoduleI_MtrunA17Chr7g0238121 or NoduleI_MtrunA17Chr3g0141011 or NoduleI_MtrunA17Chr2g0315891 or NoduleI_MtrunA17Chr8g0366821 or NoduleI_MtrunA17Chr4g0041131 or NoduleI_MtrunA17Chr1g0198921 or NoduleI_MtrunA17Chr8g0360571 or NoduleI_MtrunA17Chr0c01g0489521 or NoduleI_MtrunA17Chr2g0325821 or NoduleI_MtrunA17Chr5g0411471.
- NoduleI_Pi [C] + NoduleI_SUC [M] ⇌ NoduleI_SUC [C] + NoduleI_Pi [M]. TMC SUC Pi, no gene assigned.
- NoduleI_SULFATE [C] + NoduleI_SUC [M] ⇌ NoduleI_SUC [C] + NoduleI_SULFATE [M]. TMC SUC SO4, no gene assigned.
- 2 NoduleI_PROTON [compartment X] + NoduleI_SUC [compartment X] ⇌ 2 NoduleI_PROTON [C] + NoduleI_SUC [C]. TXC SUC, no gene assigned.
- 2 NoduleI_PROTON [compartment X] + NoduleI_SO3 [compartment X] ⇌ 2 NoduleI_PROTON [C] + NoduleI_SO3 [C]. TXC SO3, no gene assigned.
- 2 NoduleI_PROTON [compartment X] + NoduleI_SULFATE [compartment X] ⇌ 2 NoduleI_PROTON [C] + NoduleI_SULFATE [C]. TXC SO4, no gene assigned.
- 3 NoduleI_PROTON [compartment X] + NoduleI_THREO-DS-ISO-CITRATE [compartment X] ⇌ 3 NoduleI_PROTON [C] + NoduleI_THREO-DS-ISO-CITRATE [C]. TXC THREO-DS-ISO-CITRATE, no gene assigned.
- NoduleI_NADP + NoduleI_GLYCERATE ⇌ NoduleI_PROTON + NoduleI_NADPH + NoduleI_OH-PYR in the C. hydroxypyruvate reductase (NADP+), encoded by NoduleI_MtrunA17Chr8g0351111 or NoduleI_MtrunA17Chr8g0351141.
- NoduleI_PROTON + NoduleI_NADPH + NoduleI_FAD ⇌ NoduleI_NADP + NoduleI_FADH2 in the C. RXNDLN-22, encoded by NoduleI_MtrunA17Chr3g0132841 or NoduleI_MtrunA17Chr7g0264101 or NoduleI_MtrunA17Chr4g0072351.
- NoduleI_S-ADENOSYLMETHIONINE + NoduleI_CPD2GG-5224 ⇌ NoduleI_PROTON + NoduleI_ADENOSYL-HOMO-CYS + NoduleI_CPD-7026 in the C. RXN2GG-5233, no gene assigned.
- NoduleI_S-ADENOSYLMETHIONINE + NoduleI_CPD-6997 ⇌ NoduleI_PROTON + NoduleI_ADENOSYL-HOMO-CYS + NoduleI_CPD2GG-5223 in the C. RXNDLN-32, encoded by NoduleI_MtrunA17Chr4g0046341.
- NoduleI_CPD2GG-5223 ⇌ NoduleI_WATER + NoduleI_CPD2GG-5224 in the C. RXN2GG-5230, encoded by NoduleI_MtrunA17Chr5g0394211 or NoduleI_MtrunA17Chr1g0205871.
- NoduleI_WATER + NoduleI_Charged-GLN-tRNAs → NoduleI_PROTON + NoduleI_GLN-tRNAs in the C. GLNCons tx, no gene assigned.
- 0.75 NoduleI_PROTON [C] + 0.25 NoduleI_ATP [C] → 0.25 NoduleI_Pi [C] + 0.25 NoduleI_ADP [C] + NoduleI_PROTON [G]. TCG PROTON_1, no gene assigned.
- 0.25 NoduleI_ATP [C] + NoduleI_PROTON [G] → 1.25 NoduleI_PROTON [C] + 0.25 NoduleI_Pi [C] + 0.25 NoduleI_ADP [C]. TCG PROTON_2, no gene assigned.
- 0.75 NoduleI_PROTON + 0.25 NoduleI_ATP → 0.25 NoduleI_Pi + 0.25 NoduleI_ADP in the C. NoduleI_TCE_PROTON, no gene assigned.
- NoduleI_Pi [C] + NoduleI_XYLULOSE-5-PHOSPHATE [H] ⇌ NoduleI_Pi [H] + NoduleI_XYLULOSE-5-PHOSPHATE [C]. THC X5P Pi, no gene assigned.
- NoduleI_WATER + NoduleI_3-5-ADP ⇌ NoduleI_Pi + NoduleI_AMP in the H. 3′(2′),5′-bisphosphate nucleotidase, encoded by NoduleI_MtrunA17Chr8g0360681.
- NoduleI_ATP + NoduleI_CO-A + NoduleI_PALMITATE ⇌ NoduleI_AMP + NoduleI_PALMITYL-COA + NoduleI_PPI in the H. RXN-9623, encoded by NoduleI_MtrunA17Chr1g0194371 or NoduleI_MtrunA17Chr1g0205711 or NoduleI_MtrunA17Chr1g0187391.
- NoduleI_GLYCEROL-3P + NoduleI_PALMITYL-COA ⇌ NoduleI_CO-A + NoduleI_1-PALMITOYLGLYCEROL-3-PHOSPHATE in the H. RXNDLN-4, no gene assigned.
- NoduleI_PALMITYL-COA + NoduleI_1-PALMITOYLGLYCEROL-3-PHOSPHATE ⇌ NoduleI_CO-A + NoduleI_CPD0-1422 in the H. RXNDLN-5, no gene assigned.
- NoduleI_WATER + NoduleI_FARNESYL-PP + NoduleI_PROTOHEME ⇌ NoduleI_PPI + NoduleI_HEME_O in the H. heme o biosynthesis, no gene assigned.
- 2 NoduleI_PROTON [H] + NoduleI_HEME_O [H] → 2 NoduleI_PROTON [C]. NoduleI_THE_HEME_O, no gene assigned.
- NoduleI_WATER + NoduleI_PPI → NoduleI_PROTON + 2 NoduleI_Pi in the H. inorganic diphosphatase, encoded by NoduleI_MtrunA17Chr2g0280151 or NoduleI_MtrunA17Chr5g0404551 or NoduleI_MtrunA17Chr4g0064741.
- NoduleI_CPD-7671 + NoduleI_CPD-667 ⇌ NoduleI_PROTON + NoduleI_ACET + NoduleI_MET in the H. O-acetylhomoserine aminocarboxypropyltransferase, encoded by NoduleI_MtrunA17Chr7g0253781 or NoduleI_MtrunA17Chr3g0118901.
- 0.25 NoduleI_ATP [C] + NoduleI_MET [H] → 0.25 NoduleI_PROTON [C] + 0.25 NoduleI_Pi [C] + 0.25 NoduleI_ADP [C] + NoduleI_MET [C]. THC MET_1, no gene assigned.
- NoduleI_WATER + NoduleI_PYRIDOXAL_PHOSPHATE ⇌ NoduleI_Pi + NoduleI_PYRIDOXAL in the C. pyridoxal phosphatase, encoded by NoduleI_MtrunA17Chr8g0389271 or NoduleI_MtrunA17Chr8g0341701 or NoduleI_MtrunA17Chr2g0330511.
- NoduleI_Pi + NoduleI_MALTOTETRAOSE ⇌ NoduleI_GLC-1-P + NoduleI_MALTOTRIOSE in the C. maltodextrin phosphorylase, no gene assigned.
- NoduleI_GLC-1-P ⇌ NoduleI_ALPHA-GLC-6-P in the C. phosphoglucomutase (glucose-cofactor), no gene assigned.
- NoduleI_D-glucose-6-phosphate ⇌ NoduleI_ALPHA-GLC-6-P in the C. Glucose-6-P Isomerase, encoded by NoduleI_MtrunA17Chr6g0452201.
- NoduleI_ALPHA-GLC-6-P ⇌ NoduleI_FRUCTOSE-6P in the C. RXN-6182, encoded by NoduleI_MtrunA17Chr6g0452201.
- NoduleI_Pi + NoduleI_1-4-alpha-D-Glucan ⇌ NoduleI_GLC-1-P in the C. phosphorylase, encoded by NoduleI_MtrunA17Chr4g0043041 or NoduleI_MtrunA17Chr6R0023180 or NoduleI_MtrunA17Chr6g0454401 or NoduleI_MtrunA17Chr6g0454411 or NoduleI_MtrunA17Chr2g0282731 or NoduleI_MtrunA17Chr3g0103771.
- NoduleI_MALTOSE + NoduleI_MALTOTRIOSE ⇌ NoduleI_GLC + NoduleI_MALTOTETRAOSE in the C. 4-α-glucanotransferase, encoded by NoduleI_MtrunA17Chr8g0365861 or NoduleI_MtrunA17Chr7g0255461.
- NoduleI_PROTON [V] + NoduleI_GLC [C] → NoduleI_PROTON [C] + NoduleI_GLC [V]. TVC PROTON GLC, no gene assigned.
- NoduleI_GLC ⇌ NoduleI_BETA-D-FRUCTOSE in the V. glucose isomerase, encoded by NoduleI_MtrunA17Chr4g0072851.
- NoduleI_GLC ⇌ NoduleI_ALPHA-GLUCOSE in the C. aldose 1-epimerase, no gene assigned.
- NoduleI_MALTOSE ⇌ NoduleI_ALPHA-GLUCOSE + NoduleI_Maltodextrins in the C. 4-α-glucosyltransferase, encoded by NoduleI_MtrunA17Chr8g0365861 or NoduleI_MtrunA17Chr7g0255461.
- NoduleI_WATER + 4 NoduleI_Maltodextrins ⇌ NoduleI_MALTOTETRAOSE in the C. Isoamylase, encoded by NoduleI_MtrunA17Chr8g0389131.
- NoduleI_WATER + NoduleI_MALTOTETRAOSE → NoduleI_GLC + NoduleI_MALTOTRIOSE in the C. MALTET-RXN, no gene assigned.
- 0.25 NoduleI_ATP [C] + NoduleI_GLC [C] → 0.25 NoduleI_PROTON [C] + 0.25 NoduleI_Pi [C] + 0.25 NoduleI_ADP [C] + NoduleI_GLC [H]. THC GLC_1, no gene assigned.
- NoduleI_GLC ⇌ NoduleI_ALPHA-GLUCOSE in the H. aldose 1-epimerase, no gene assigned.
- 0.25 NoduleI_ATP [C] + NoduleI_GLC [H] → 0.25 NoduleI_PROTON [C] + 0.25 NoduleI_Pi [C] + 0.25 NoduleI_ADP [C] + NoduleI_GLC [C]. THC GLC_2, no gene assigned.
- 3 NoduleI_NADP + NoduleI_PHYTYL-PYROPHOSPHATE ⇌ 3 NoduleI_PROTON + 3 NoduleI_NADPH + NoduleI_GERANYLGERANYL-PP in the H. geranylgeranyl diphosphate reductase, encoded by NoduleI_MtrunA17Chr5g0440511.
- NoduleI_PROTON + NoduleI_NADPH + NoduleI_PLASTOQUINONE ⇌ NoduleI_NADP + NoduleI_PLASTOQUINOL-1 in the H. NAD(P)H dehydrogenase (plastoquinone), encoded by NoduleI_MtrunA17Chr7g0232021.
- NoduleI_CHOLINE + NoduleI_NADP ⇌ NoduleI_PROTON + NoduleI_NADPH + NoduleI_BETAINE_ALDEHYDE in the H. choline monooxygenase (NADP), encoded by NoduleI_MtrunA17Chr4g0071591.
- NoduleI_GLYCERATE + NoduleI_NADP ⇌ NoduleI_PROTON + NoduleI_NADPH + NoduleI_OH-PYR in the H. hydroxypyruvate reductase (NADP+), encoded by NoduleI_MtrunA17Chr8g0351111 or NoduleI_MtrunA17Chr8g0351141 or NoduleI_MtrunA17Chr1g0210971.
- 2 NoduleI_PROTON + 2 NoduleI_Reduced-ferredoxins + NoduleI_Ox-Thioredoxin ⇌ 2 NoduleI_Oxidized-ferredoxins + NoduleI_Red-Thioredoxin in the H. ferredoxin:thioredoxin reductase, encoded by NoduleI_Medtr6g008180.1.
- NoduleI_PROTON + NoduleI_FORMATE + NoduleI_Oxidized-flavodoxins → NoduleI_CARBON-DIOXIDE + NoduleI_Reduced-flavodoxins in the H. formate dehydrogenase (acceptor), encoded by NoduleI_MtrunA17Chr6g0450821 or NoduleI_MtrunA17Chr6g0450811.
- NoduleI_OXYGEN-MOLECULE + NoduleI_Reduced-flavodoxins + NoduleI_Stearoyl-ACPs ⇌ 2 NoduleI_WATER + NoduleI_Oxidized-flavodoxins + NoduleI_Oleoyl-ACPs in the H. acyl-[acyl-carrier-protein] desaturase, encoded by NoduleI_MtrunA17Chr4g0045661 or NoduleI_MtrunA17Chr5g0406961.
- NoduleI_Oxidized-flavodoxins + NoduleI_SUC ⇌ NoduleI_FUM + NoduleI_Reduced-flavodoxins in the H. succinate dehydrogenase, encoded by NoduleI_MtrunA17Chr7g0230101 or NoduleI_MtrunA17Chr5g0403941.
- NoduleI_FUM + NoduleI_L-ASPARTATE → NoduleI_PROTON + NoduleI_SUC + NoduleI_IMINOASPARTATE in the H. L-aspartate : fumarate oxidoreductase (deaminating), encoded by NoduleI_MtrunA17Chr6g0450691.
- 3 NoduleI_WATER + 3 NoduleI_Oxidized-flavodoxins + NoduleI_HS ⇌ 2 NoduleI_PROTON + 3 NoduleI_Reduced-flavodoxins + NoduleI_SO3 in the H. sulfite reductase, encoded by NoduleI_MtrunA17Chr4g0039381 or NoduleI_MtrunA17Chr1g0204801 or NoduleI_MtrunA17Chr7g0214911.
- NoduleI_Reduced-flavodoxins + NoduleI_HYDROGEN-PEROXIDE → 2 NoduleI_WATER + NoduleI_Oxidized-flavodoxins in the H. catalase-peroxidase, encoded by NoduleI_MtrunA17Chr3g0143911 or NoduleI_MtrunA17Chr1g0190391.
- NoduleI_WATER [H] ⇌ NoduleI_WATER [C]. THC WATER, no gene assigned.
- NoduleI_WATER + NoduleI_Charged-GLT-tRNAs → NoduleI_PROTON + NoduleI_GLT-tRNAs in the C. GLTCons tx, no gene assigned.
- NoduleI_WATER + NoduleI_Charged-GLY-tRNAs → NoduleI_PROTON + NoduleI_GLY-tRNAs in the C. GLYCons tx, no gene assigned.
- NoduleI_WATER + NoduleI_Charged-HIS-tRNAs → NoduleI_PROTON + NoduleI_HIS-tRNAs in the C. HISCons tx, no gene assigned.
- NoduleI_WATER + NoduleI_Charged-ILE-tRNAs → NoduleI_PROTON + NoduleI_ILE-tRNAs in the C. ILECons tx, no gene assigned.
- NoduleI_WATER + NoduleI_Charged-ALA-tRNAs → NoduleI_PROTON + NoduleI_ALA-tRNAs in the C. L-ALPHA-ALANINECons tx, no gene assigned.
- NoduleI_WATER + NoduleI_Charged-ASP-tRNAs → NoduleI_PROTON + NoduleI_ASP-tRNAs in the C. L-ASPARTATECons tx, no gene assigned.
- NoduleI_WATER + NoduleI_Charged-LEU-tRNAs → NoduleI_PROTON + NoduleI_LEU-tRNAs in the C. LEUCons tx, no gene assigned.
- NoduleI_WATER + NoduleI_Charged-LYS-tRNAs → NoduleI_PROTON + NoduleI_LYS-tRNAs in the C. LYSCons tx, no gene assigned.
- NoduleI_WATER + NoduleI_Charged-MET-tRNAs → NoduleI_PROTON + NoduleI_MET-tRNAs in the C. METCons tx, no gene assigned.
- NoduleI_WATER + NoduleI_Charged-PHE-tRNAs → NoduleI_PROTON + NoduleI_PHE-tRNAs in the C. PHECons tx, no gene assigned.
- NoduleI_WATER + NoduleI_Charged-PRO-tRNAs → NoduleI_PROTON + NoduleI_PRO-tRNAs in the C. PROCons tx, no gene assigned.
- NoduleI_WATER + NoduleI_Charged-SER-tRNAs → NoduleI_PROTON + NoduleI_SER-tRNAs in the C. SERCons tx, no gene assigned.
- NoduleI_WATER + NoduleI_Charged-THR-tRNAs → NoduleI_PROTON + NoduleI_THR-tRNAs in the C. THRCons tx, no gene assigned.
- NoduleI_WATER + NoduleI_Charged-TRP-tRNAs → NoduleI_PROTON + NoduleI_TRP-tRNAs in the C. TRPCons tx, no gene assigned.
- NoduleI_WATER + NoduleI_Charged-TYR-tRNAs → NoduleI_PROTON + NoduleI_TYR-tRNAs in the C. TYRCons tx, no gene assigned.
- NoduleI_WATER + NoduleI_Charged-VAL-tRNAs → NoduleI_PROTON + NoduleI_VAL-tRNAs in the C. VALCons tx, no gene assigned.
- NoduleI_WATER [C] ⇌ NoduleI_WATER [R]. TCR WATER, no gene assigned.
- NoduleI_WATER [G] ⇌ NoduleI_WATER [C]. TGC WATER, no gene assigned.
- NoduleI_WATER [M] ⇌ NoduleI_WATER [C]. TMC WATER, no gene assigned.
- 2 NoduleI_WATER + NoduleI_ATP → 2 NoduleI_PROTON + 2 NoduleI_Pi + NoduleI_AMP in the C. apyrase, encoded by NoduleI_MtrunA17Chr6g0461671.
- NoduleI_WATER + NoduleI_DCTP → NoduleI_PROTON + NoduleI_PPI + NoduleI_DCMP in the C. dCTP diphosphatase, encoded by NoduleI_MtrunA17Chr7g0234301.
- NoduleI_WATER + NoduleI_ATP → NoduleI_PROTON + NoduleI_Pi + NoduleI_ADP in the C. DNA helicase, encoded by NoduleI_MtrunA17Chr2g0320751 or NoduleI_MtrunA17Chr7g0228131 or NoduleI_MtrunA17Chr7g0228141.
- NoduleI_WATER + NoduleI_CDP-CHOLINE → 2 NoduleI_PROTON + NoduleI_PHOSPHORYL-CHOLINE + NoduleI_CMP in the C. Mn2+-dependent ADP-ribose/CDP-alcohol diphosphatase, encoded by NoduleI_MtrunA17Chr3g0116771.
- NoduleI_WATER + NoduleI_CYTIDINE ⇌ NoduleI_RIBOSE + NoduleI_CYTOSINE in the C. RXN0-361, encoded by NoduleI_MtrunA17Chr4g0066541.
- NoduleI_ATP + NoduleI_RIBOSE → NoduleI_PROTON + NoduleI_ADP + NoduleI_RIBOSE-5P in the C. ribokinase, encoded by NoduleI_MtrunA17Chr1g0183021 or NoduleI_MtrunA17Chr1g0184491.
- NoduleI_RIBOSE ⇌ NoduleI_D-RIBULOSE in the C. ribose isomerase, no gene assigned.
- NoduleI_WATER + NoduleI_1-4-beta-Xylan ⇌ NoduleI_XYLOSE in the C. α-D-xyloside xylohydrolase, encoded by NoduleI_MtrunA17Chr1R0286460 or NoduleI_MtrunA17Chr1g0209911 or NoduleI_MtrunA17Chr5g0423841.
- NoduleI_WATER + NoduleI_CPD3DJ-11366 → NoduleI_Pi + NoduleI_SPHINGOSINE in the C. RXN3DJ-25, encoded by NoduleI_MtrunA17Chr7g0268351.
- NoduleI_WATER + NoduleI_RIBULOSE-5P → NoduleI_Pi + NoduleI_D-RIBULOSE in the C. Ribulose phosphate dephosphatase, no gene assigned.
- NoduleI_WATER + NoduleI_CPD66-43 → NoduleI_PROTON + NoduleI_PALMITATE + NoduleI_GLYCEROL in the C. RXNDLN-24, no gene assigned.
- NoduleI_WATER + NoduleI_RIBOSE-1P → NoduleI_Pi + NoduleI_RIBOSE in the C. RXNDLN-30, no gene assigned.
- NoduleI_WATER + NoduleI_DATP → NoduleI_PROTON + NoduleI_PPI in the C. NoduleI_TCE_DATP, no gene assigned.
- 3 NoduleI_WATER + 7 NoduleI_Starch → NoduleI_MALTOTRIOSE + 2 NoduleI_MALTOSE in the H. α-amylase, encoded by NoduleI_MtrunA17Chr1g0157251 or NoduleI_MtrunA17Chr1g0153411 or NoduleI_MtrunA17Chr1g0153421 or NoduleI_MtrunA17Chr8g0343341 or NoduleI_MtrunA17Chr1g0153391 or NoduleI_MtrunA17Chr4g0006171 or NoduleI_MtrunA17Chr8g0362571.
- 0.25 NoduleI_ATP [C] + NoduleI_MALTOSE [H] → 0.25 NoduleI_PROTON [C] + 0.25 NoduleI_Pi [C] + 0.25 NoduleI_ADP [C] + NoduleI_MALTOSE [C]. THC MALTOSE_1, no gene assigned.
- NoduleI_MALTOSE → NoduleI_GLC + NoduleI_1-4-alpha-D-Glucan in the C. RXNDLN-27, encoded by NoduleI_MtrunA17Chr7g0255461.
- 0.25 NoduleI_ATP [C] + NoduleI_MALTOSE [C] → 0.25 NoduleI_PROTON [C] + 0.25 NoduleI_Pi [C] + 0.25 NoduleI_ADP [C] + NoduleI_MALTOSE [H]. THC MALTOSE_2, no gene assigned.
- NoduleI_Pi + NoduleI_MALTOTETRAOSE ⇌ NoduleI_MALTOTRIOSE + NoduleI_GLC-1-P in the H. maltodextrin phosphorylase, no gene assigned.
- NoduleI_Pi + NoduleI_1-4-alpha-D-Glucan ⇌ NoduleI_GLC-1-P in the H. phosphorylase, encoded by NoduleI_MtrunA17Chr4g0043041 or NoduleI_MtrunA17Chr6R0023180 or NoduleI_MtrunA17Chr6g0454401 or NoduleI_MtrunA17Chr6g0454411 or NoduleI_MtrunA17Chr2g0282731 or NoduleI_MtrunA17Chr3g0103771.
- 2 NoduleI_MALTOTRIOSE → NoduleI_GLC + NoduleI_MALTOPENTAOSE in the H. Disproportioning Enzyme Reaction, encoded by NoduleI_MtrunA17Chr3g0129201.
- NoduleI_WATER + NoduleI_MALTOPENTAOSE → NoduleI_MALTOTRIOSE + NoduleI_MALTOSE in the H. Amylase, encoded by NoduleI_MtrunA17Chr8g0388651 or NoduleI_MtrunA17Chr7g0247631 or NoduleI_MtrunA17Chr5g0399991 or NoduleI_MtrunA17Chr5g0400001 or NoduleI_MtrunA17Chr2g0286431 or NoduleI_MtrunA17Chr5g0408851 or NoduleI_MtrunA17Chr4g0055281 or NoduleI_MtrunA17Chr2g0323051.